One subsystem of Path2Models BMID000000140897, a genome-scale metabolic model of Staphylococcus aureus subsp. aureus USA300_FPR3757: 24 reactions and 25 genes.
The model assigns no subsystems; reactions are grouped by the KEGG pathway of their KEGG reaction, so a group may be only a fragment of its pathway. Arrows are two-way because the pipeline did not curate directions.

1. 10-Formyltetrahydrofolate:L-methionyl-tRNA N-formyltransferase, EC 2.1.2.9
   (6S)-5,6,7,8-tetrahydrofolate + N-formylmethionyl-tRNA(fMet) <=> 10-formyltetrahydrofolate(2-) + Met-tRNA(Met)  (intracellular)
   Genes: SAUSA300_1109
   KEGG R03940

2. L-Methionine:tRNAMet ligase (AMP-forming), EC 6.1.1.10
   H(+) + diphosphate(3-) + AMP + Met-tRNA(Met) <=> ATP + L-methionine zwitterion + tRNA(Met)  (intracellular)
   Genes: SAUSA300_0467
   KEGG R03659

3. L-Cysteine:tRNA(Cys) ligase (AMP-forming), EC 6.1.1.16
   H(+) + ATP + L-cysteine zwitterion + tRNA(Cys) <=> diphosphate(3-) + AMP + L-cysteinyl-tRNA(Cys)  (intracellular)
   Genes: SAUSA300_0515
   KEGG R03650

4. L-Isoleucine:tRNA(Ile) ligase (AMP-forming), EC 6.1.1.5
   H(+) + diphosphate(3-) + AMP + L-isoleucyl-tRNA(Ile) <=> L-isoleucine zwitterion + ATP + tRNA(Ile)  (intracellular)
   Genes: SAUSA300_1087 or SAUSA300_pUSA0303
   KEGG R03656

5. L-Asparagine:tRNA(Asn) ligase (AMP-forming), EC 6.1.1.22
   H(+) + diphosphate(3-) + AMP + Asn-tRNA(Asn) <=> L-asparagine zwitterion + ATP + tRNA(Asn)  (intracellular)
   Genes: SAUSA300_1345
   KEGG R03648

6. L-Histidine:tRNA(His) ligase (AMP-forming), EC 6.1.1.21
   H(+) + diphosphate(3-) + AMP + L-histidyl-tRNA(His) <=> L-histidine zwitterion + ATP + tRNA(His)  (intracellular)
   Genes: SAUSA300_1587
   KEGG R03655

7. L-Phenylalanine:tRNA(Ala) ligase (AMP-forming), EC 6.1.1.20
   H(+) + diphosphate(3-) + AMP + L-phenylalanyl-tRNA(Phe) <=> ATP + tRNA(Phe) + L-phenylalanine  (intracellular)
   Genes: SAUSA300_1037 or SAUSA300_1038
   KEGG R03660

8. L-Arginine:tRNA(Arg) ligase (AMP-forming), EC 6.1.1.19
   2 H(+) + diphosphate(3-) + AMP + Arg-tRNA(Arg) <=> ATP + L-argininium(1+) + tRNA(Arg)  (intracellular)
   Genes: SAUSA300_0596
   KEGG R03646

9. glycine:tRNA(Gly) ligase (AMP-forming), EC 6.1.1.14
   H(+) + diphosphate(3-) + AMP + glycyl-tRNA(Gly) <=> glycine + ATP + tRNA(Gly)  (intracellular)
   Genes: SAUSA300_1525
   KEGG R03654

10. L-Aspartate:tRNA(Asp) ligase (AMP-forming), EC 6.1.1.12, 6.1.1.23
   ATP + L-aspartate(1-) + tRNA(Asp) <=> diphosphate(3-) + AMP + L-aspartyl-tRNA(Asn)  (intracellular)
   Genes: SAUSA300_1586
   KEGG R05577

11. Asp-tRNA(Asn):L-glutamine amido-ligase (ADP-forming), EC 6.3.5.6
   H2O + ATP + L-glutamine zwitterion + L-aspartyl-tRNA(Asn) <=> 2 H(+) + ADP + L-glutamate + Asn-tRNA(Asn) + phosphate  (intracellular)
   Genes: SAUSA300_1880 or SAUSA300_1881 or SAUSA300_1882
   KEGG R04212

12. Glu-tRNA(Gln):L-glutamine amido-ligase(ADP-forming), EC 6.3.5.7
   H2O + ATP + L-glutamine zwitterion + L-glutamyl-tRNA(Glu) <=> 2 H(+) + ADP + L-glutamate + Gln-tRNA(Gln) + phosphate  (intracellular)
   Genes: SAUSA300_1880 or SAUSA300_1881 or SAUSA300_1882
   KEGG R03905

13. L-Glutamate:tRNA(Gln) ligase (AMP-forming), EC 6.1.1.24
   H(+) + ATP + tRNA(Gln) + L-glutamate <=> diphosphate(3-) + AMP + L-glutamyl-tRNA(Glu)  (intracellular)
   Genes: SAUSA300_0513
   KEGG R03651

14. L-glutamate:tRNA(Glu) ligase (AMP-forming), EC 6.1.1.17, 6.1.1.24
   ATP + L-glutamate + tRNA(Glu) <=> diphosphate(3-) + AMP + L-glutamyl-tRNA(Glu)  (intracellular)
   Genes: SAUSA300_0513
   KEGG R05578

15. L-Serine:tRNA(Ser) ligase (AMP-forming), EC 6.1.1.11
   H(+) + diphosphate(3-) + AMP + L-seryl-tRNA(Ser) <=> ATP + L-serine + tRNA(Ser)  (intracellular)
   Genes: SAUSA300_0009
   KEGG R03662

16. L-serine:tRNASec ligase (AMP-forming), EC 6.1.1.11
   H(+) + ATP + L-serine + tRNA(Sec) <=> diphosphate(3-) + AMP + L-seryl-tRNA(Sec)  (intracellular)
   Genes: SAUSA300_0009
   KEGG R08218

17. L-Valine:tRNAVal ligase (AMP-forming), EC 6.1.1.9
   H(+) + diphosphate(3-) + AMP + L-valyl-tRNA(Val) <=> L-valine zwitterion + ATP + tRNA(Val)  (intracellular)
   Genes: SAUSA300_1611
   KEGG R03665

18. L-Alanine:tRNA(Ala) ligase (AMP-forming), EC 6.1.1.7
   H(+) + diphosphate(3-) + AMP + Ala-tRNA(Ala) <=> ATP + L-alanine zwitterion + tRNA(Ala)  (intracellular)
   Genes: SAUSA300_1575
   KEGG R03038

19. L-Lysine:tRNALys ligase (AMP-forming), EC 6.1.1.6
   H(+) + ATP + L-lysinium(1+) + MNXM95609 <=> diphosphate(3-) + AMP + L-lysyl-tRNA(Lys)  (intracellular)
   Genes: SAUSA300_0496
   KEGG R03658

20. L-Leucine:tRNA(Leu) ligase (AMP-forming), EC 6.1.1.4
   H(+) + diphosphate(3-) + AMP + Leu-tRNA(Leu) <=> L-leucine zwitterion + ATP + tRNA(Leu)  (intracellular)
   Genes: SAUSA300_1704
   KEGG R03657

21. L-Threonine:tRNA(Thr) ligase (AMP-forming), EC 6.1.1.3
   H(+) + diphosphate(3-) + AMP + L-threonyl-tRNA(Thr) <=> L-threonine zwitterion + ATP + tRNA(Thr)  (intracellular)
   Genes: SAUSA300_1629
   KEGG R03663

22. L-Tryptophan -tRNA(Trp) ligase (AMP-forming), EC 6.1.1.2
   H(+) + diphosphate(3-) + AMP + L-tryptophyl-tRNA(Trp) <=> ATP + tRNA(Trp) + L-tryptophan zwitterion  (intracellular)
   Genes: SAUSA300_0897
   KEGG R03664

23. L-Tyrosine:tRNA(Tyr) ligase (AMP-forming), EC 6.1.1.1
   H(+) + diphosphate(3-) + AMP + L-tyrosyl-tRNA(Tyr) <=> ATP + L-tyrosine zwitterion + tRNA(Tyr)  (intracellular)
   Genes: SAUSA300_1675
   KEGG R02918

24. L-proline:tRNA(Pro) ligase (AMP-forming), EC 6.1.1.15
   H(+) + diphosphate(3-) + AMP + L-prolyl-tRNA(Pro) <=> L-proline + ATP + tRNA(Pro)  (intracellular)
   Genes: SAUSA300_1156
   KEGG R03661

Subsystem: Aminoacyl-tRNA biosynthesis